AGORA2 Serratia marcescens LCT SM213: Tetrahydrobiopterin metabolism
Organism: Serratia marcescens LCT SM213
3 reactions and 3 genes.

1. 6, 7-Dihydropteridine Reductase (DHPR), EC 1.5.1.34
   6,7-dihydrobiopterin + H+ + NADH → NAD+ + 5,6,7,8-tetrahydrobiopterin  (cytosol)
   Genes: UUS_RS0106015

2. GTP Cyclohydrolase I (GTPCI), EC 3.5.4.16
   GTP + H2O → 7,8-dihydroneopterin 3-triphosphate(4-) + Formate + H+  (cytosol)
   Genes: UUS_RS0110645 or UUS_RS0105360

3. NADPH:6, 7-Dihydropteridine Oxidoreductase Ec:1.5.1.34 (r0398)
   6,7-dihydrobiopterin + H+ + NADPH → NADP+ + 5,6,7,8-tetrahydrobiopterin  (cytosol)
   Genes: UUS_RS0106015